A KEGG organism pathway
Organism: Anabaena sp. 90 (Prokaryotes > Bacteria > Cyanobacteriota > Anabaena)
Projected from a reference pathway through KEGG orthologs, so not all of it need apply to this organism.
Only part of this genome's gene assignments is listed here.

## Reaction sequence 1
1. Nitrate => Nitrite. Nitrite + H2O + 2 Oxidized ferredoxin <=> Nitrate + 2 Reduced ferredoxin (R00791, EC 1.7.7.2). Catalysed by ferredoxin-nitrate reductase: narB (ANA_C13775).
2. Nitrite => Ammonia. Ammonia + 2 H2O + 6 Oxidized ferredoxin <=> Nitrite + 6 Reduced ferredoxin + 6 H+ (R00790, EC 1.7.7.1). Catalysed by ferredoxin-nitrite reductase: nirA (ANA_C13777), cobG (ANA_C20545).

## Further reactions
* Nitrogen => Ammonia. 16 ATP + Nitrogen + 8 Reduced ferredoxin + 8 H+ + 16 H2O <=> 16 Orthophosphate + 16 ADP + 8 Oxidized ferredoxin + 2 Ammonia + Hydrogen (R05185, EC 1.18.6.1). Catalysed by nitrogenase molybdenum-iron protein alpha chain: nifD (ANA_C13511); nitrogenase iron protein NifH: nifH (ANA_C13419); nitrogenase molybdenum-iron protein beta chain: nifK (ANA_C13533).
* Ammonia => L-Glutamine. ATP + L-Glutamate + Ammonia <=> ADP + Orthophosphate + L-Glutamine (R00253, EC 6.3.1.2). Catalysed by glutamine synthetase: glnA (ANA_C12476).
* L-Glutamine => L-Glutamate. 2 L-Glutamate + 2 Oxidized ferredoxin <=> L-Glutamine + 2-Oxoglutarate + 2 Reduced ferredoxin + 2 H+ (R00021, EC 1.4.7.1). Catalysed by glutamate synthase (ferredoxin): gltS (ANA_C10135).
* L-Glutamate <=> Ammonia. L-Glutamate + NAD+ + H2O <=> 2-Oxoglutarate + Ammonia + NADH + H+ (R00243, EC 1.4.1.3). Catalysed by glutamate dehydrogenase (NAD(P)+): ANA_C10452.
* L-Glutamate <=> Ammonia. L-Glutamate + NADP+ + H2O <=> 2-Oxoglutarate + Ammonia + NADPH + H+ (R00248, EC 1.4.1.3). Catalysed by glutamate dehydrogenase (NAD(P)+): ANA_C10452.
* CO2 => HCO3-. HCO3- + H+ <=> CO2 + H2O (R10092, EC 4.2.1.1). Catalysed by carbonic anhydrase: ANA_C10819.

## Other genes on the map
* nrtP (ANA_C13776): MFS transporter, NNP family, nitrate/nitrite transporter [K02575]
* ANA_C10745: nitrate ABC transporter ATP-binding protein [K15578; EC 7.3.2.4]

This pathway is Nitrogen metabolism - Anabaena sp. 90.
KEGG pathway anb00910
Class: Metabolism > Energy metabolism

The biological process of the nitrogen cycle is a complex interplay among different microorganisms catalyzing different reactions, where nitrogen is found in various oxidation states ranging from +5 in nitrate to -3 in ammonia. The core nitrogen cycle involves four reduction pathways and two oxidation pathways. Nitrogen fixation is the process of reducing atmospheric molecular nitrogen to ammonia, a biologically useful reduced form incorporated into amino acids and other vital compounds. The ability of fixing atmospheric nitrogen by the nitrogenase enzyme complex is present in restricted prokaryotes (diazotrophs). The other reduction pathways are assimilatory nitrate reduction and dissimilatory nitrate reduction both for conversion to ammonia, and denitrification. Denitrification is a respiration in which nitrate or nitrite is reduced as a terminal electron acceptor under low oxygen or anoxic conditions, producing gaseous nitrogen compounds (N2, NO and N2O) to the atmosphere. The two oxidation pathways are nitrification and anaerobic ammonium oxidation (anammox). Nitrification is the oxidation of ammonia (NH3) with oxygen into nitrite followed by the oxidation of nitrite into nitrate. The first step is performed by ammonia-oxidizing microorganisms (e.g., Nitrosomonas and Nitrosococcus) and the second step by nitrite-oxidizing microorganisms (e.g., Nitrobacter). Anammox is a biochemical process of oxidizing ammonium (NH4+) into dinitrogen gas (N2) using nitrite as an electron acceptor. It occurs in the anammoxosome, a membrane bound compartment inside the cytoplasm, of anammox bacteria (e.g., Planctomycetes).

## Modules complete in this genome
* Assimilatory nitrate reduction, nitrate => ammonia (M00531)
* Nitrogen fixation, nitrogen => ammonia (M00175)
